One subsystem of ModelinRefCondition_3pg (SystemsBioinformatics/cbmpy), a genome-scale metabolic model of an organism or community that the file does not name: 3 reactions.
The model file names no subsystems; reactions are grouped by the subsystem or pathway that their identifiers have in BiGG, VMH, KEGG or MetaCyc, so a group may be only a fragment of its pathway.

reaction | equation | compartment | EC | gene rule | PMID
phosphoenolpyruvate carboxylase | CO2 + H2O + Phosphoenolpyruvate → H+ + Phosphate + Oxaloacetate | cytosol | 4.1.1.31 | - | -
inorganic diphosphatase | H2O + Diphosphate → H+ + 2 Phosphate | cytosol | 3.6.1.1 | - | -
malic enzyme (NAD) | Nicotinamide adenine dinucleotide phosphate + L-Malate → CO2 + Nicotinamide adenine dinucleotide phosphate - reduced + Pyruvate | cytosol | 1.1.1.38, 1.1.1.39 | - | -

Subsystem: Anaplerotic Reactions